One subsystem of SRR9206027.asm1 (Gibbons-Lab/2021_microbiome_course_data), a genome-scale metabolic model of an organism or community that the file does not name: 8 reactions and 5 genes.
The model file names no subsystems; reactions are grouped by the subsystem or pathway that their identifiers have in BiGG, VMH, KEGG or MetaCyc, so a group may be only a fragment of its pathway.

1. Acetate CoA ligase AMP-forming
   Acetate + ATP -> Acetyl adenylate + Diphosphate  (cytosol)
   Genes: k141_162_216

2. Acetyl adenylate CoA ligase AMP-forming
   Acetyl adenylate + Coenzyme A <-> Acetyl-CoA + AMP  (cytosol)
   Genes: k141_162_216

3. Alpha-D-Glucose 1-epimerase
   D-Glucose <-> Beta-D-Glucose  (cytosol)

4. ATP D-glucose 6-phosphotransferase
   ATP + Beta-D-Glucose -> ADP + Beta D glucose 6 phosphate + H+  (cytosol)
   Genes: k141_96_76

5. Gluconokinase
   ATP + D-Gluconate -> 6-Phospho-D-gluconate + ADP + H+  (cytosol)
   Genes: k141_118_176

6. Aldose 1-epimerase, EC 5.1.3.3
   Alpha D-glucose <-> D-Glucose  (cytosol)
   Genes: k141_28_72

7. Hexokinase (D-glucose:ATP)
   ATP + D-Glucose -> ADP + D-Glucose 6-phosphate + H+  (cytosol)
   Genes: k141_96_76

8. Ribokinase reversible
   ATP + D-Ribose -> ADP + Alpha-D-Ribose 5-phosphate + H+  (cytosol)
   Genes: k141_148_70

Genes: k141_162_216, k141_96_76, k141_118_176, k141_28_72, k141_148_70

Subsystem: Carbohydrate Metabolism